L-lysine biosynthesis V in Phycisphaera mikurensis
Subsystem of Phycisphaera-mikurensis (paromita98/RECONSTRUCTION-OF-GENOME-SCALE-METABOLIC-MODEL), a genome-scale metabolic model of Phycisphaera mikurensis. It holds 12 reactions and 1 gene.

- H+ + CoA + Homocitrate ⇌ H2O + 2-Oxoglutarate + Acetyl-CoA in the cytosol. acetyl-CoA:2-oxoglutarate C-acetyltransferase (thioester-hydrolysing, carboxymethyl forming) (EC 2.3.3.14, 4.1.3.21), no gene assigned. MetaNetX MNXR106445.
- 2-Oxoglutarate + L-2-Aminoadipate ⇌ L-Glutamate + 2-Oxoadipate in the cytosol. L-2-Aminoadipate:2-oxoglutarate aminotransferase (EC 2.6.1.39), no gene assigned. KEGG R01939; MetaNetX MNXR95160.
- NAD + Isocitrate → CO2 + NADH + 2-Oxoglutarate in the cytosol. Isocitrate:NAD+ oxidoreductase (decarboxylating) (EC 1.1.1.87, 1.1.1.286), no gene assigned. KEGG R00709; MetaNetX MNXR100782.
- NAD + Homoisocitrate → CO2 + NADH + 2-Oxoadipate in the cytosol. (1R,2S)-1-hydroxybutane-1,2,4-tricarboxylate:NAD+ oxidoreductase (decarboxylating) (EC 1.1.1.87, 1.1.1.286), no gene assigned. KEGG R01934; MetaNetX MNXR107239.
- Homocitrate ⇌ H2O + cis-Homoaconitate in the cytosol. 2-Hydroxybutane-1,2,4-tricarboxylate hydro-lyase (EC 4.2.1.114), encoded by NC_017080_1_2174360_2175796. MetaNetX MNXR108174.
- Homoisocitrate ⇌ H2O + cis-Homoaconitate in the cytosol. Homoisocitrate hydro-lyase (EC 4.2.1.36), encoded by NC_017080_1_2174360_2175796. KEGG R04371; MetaNetX MNXR100552.
- (R)-(homo)2citrate ⇌ H2O + cis-(homo)2aconitate in the cytosol. (R)-(homo)2citrate dehydratase (EC 4.2.1.114), encoded by NC_017080_1_2174360_2175796. KEGG R10392; MetaNetX MNXR104018.
- H2O + cis-(homo)2aconitate ⇌ (-)threo-iso(homo)2citrate in the cytosol. cis-(homo)2aconitate hydrolase (EC 4.2.1.114), encoded by NC_017080_1_2174360_2175796. KEGG R10393; MetaNetX MNXR96661.
- (R)-(homo)3citrate ⇌ H2O + cis-(homo)3aconitate in the cytosol. (R)-(homo)3citrate dehydratase (EC 4.2.1.114), encoded by NC_017080_1_2174360_2175796. KEGG R10395; MetaNetX MNXR104019.
- H2O + cis-(homo)3aconitate ⇌ (-)threo-iso(homo)3citrate in the cytosol. cis-(homo)3aconitate hydrolase (EC 4.2.1.114), encoded by NC_017080_1_2174360_2175796. MetaNetX MNXR96662.
- NAD + D-threo-Isocitric acid → CO2 + NADH + 2-Oxoglutarate in the cytosol. Isocitrate:NAD+ oxidoreductase (decarboxylating) (EC 1.1.1.87, 1.1.1.286), no gene assigned.
- NAD + D-erythro-Isocitric acid → CO2 + NADH + 2-Oxoglutarate in the cytosol. Isocitrate:NAD+ oxidoreductase (decarboxylating) (EC 1.1.1.87, 1.1.1.286), no gene assigned.